azospira_genomic (mishakula-group/community_sampling): formaldehyde oxidation VII (THF pathway)
Organism: an organism or community that the file does not name
3 reactions and 2 genes.
The model file names no subsystems; reactions are grouped by the subsystem or pathway that their identifiers have in BiGG, VMH, KEGG or MetaCyc, so a group may be only a fragment of its pathway.

- NADP0 [oryzae_c] + 5-10-Methylenetetrahydrofolate0 [oryzae_c] + 0.01 oryzae_MTHFD_oryzae_c upper bound [fraction_reaction] ⇌ NADPH0 [oryzae_c] + 5-10-Methenyltetrahydrofolate0 [oryzae_c] + 0.01 oryzae_MTHFD_oryzae_c lower bound [fraction_reaction]. 5,10-methylenetetrahydrofolate:NADP+ oxidoreductase (EC 1.5.1.5), encoded by NC_016616_1_92490_91645.
- H2O0 [oryzae_c] + 5-10-Methenyltetrahydrofolate0 [oryzae_c] + 0.01 oryzae_MTHFC_oryzae_c upper bound [fraction_reaction] ⇌ H+0 [oryzae_c] + 10-Formyltetrahydrofolate0 [oryzae_c] + 0.01 oryzae_MTHFC_oryzae_c lower bound [fraction_reaction]. 5,10-Methenyltetrahydrofolate 5-hydrolase (decyclizing) (EC 3.5.4.9), encoded by NC_016616_1_92490_91645.
- H2O0 [oryzae_c] + 10-Formyltetrahydrofolate0 [oryzae_c] + 0.01 oryzae_FTHFD_oryzae_c upper bound [fraction_reaction] → H+0 [oryzae_c] + Formate0 [oryzae_c] + Tetrahydrofolate0 [oryzae_c]. 10-Formyltetrahydrofolate amidohydrolase (EC 3.5.1.10), encoded by oryzae_NC_016616_1_763311_764141.